ROS detoxification in Vibrio parahaemolyticus v110
Subsystem of AGORA2 Vibrio parahaemolyticus v110, a genome-scale metabolic model of Vibrio parahaemolyticus v110, version 2.01. It holds 3 reactions and 8 genes.

1. Superoxide Dismutase (SPODM), EC 1.15.1.1
   2 proton + 2 superoxide -> Hydrogen peroxide + O2  (cytosol)
   Genes: I605_RS0106295 or I605_RS0104630 or I605_RS0110865

2. hydrogen peroxide reductase (thioredoxin) (THIORDXi), EC 1.11.1.7
   Hydrogen peroxide + Reduced thioredoxin -> 2 Water + Oxidized thioredoxin  (cytosol)
   Genes: I605_RS0100480 or WP_023623263.1 or I605_RS0104620

3. Hydrogen-Peroxide:Hydrogen-Peroxide Oxidoreductase Ec:1.11.1.6 (r0010)
   2 Hydrogen peroxide -> 2 Water + O2  (cytosol)
   Genes: (I605_RS0122100 or I605_RS0120380) or (I605_RS0120380 or I605_RS0122100)